Lactobacillus plantarum strain Nizo2814 (Tjmoutinho/Lactobacillus): Pentose and glucuronate interconversions
Organism: Lactiplantibacillus plantarum
13 reactions and 19 genes.
The model file names no subsystems; reactions are grouped by the subsystem or pathway that their identifiers have in BiGG, VMH, KEGG or MetaCyc, so a group may be only a fragment of its pathway.

reaction | equation | compartment | EC | gene rule | PMID
rxn01385_c: Xylitol:NAD+ 2-oxidoreductase (D-xylulose-forming) | NAD + Xylitol <=> NADH + H+ + D-Lyxulose | cytosol | 1.1.1.9 | 1590_._216_._peg_._1507 | -
rxn01044_c: D-xylose aldose-ketose-isomerase | Xylose <=> D-Lyxulose | cytosol | 5.3.1.5 | 1590_._216_._peg_._1290 | -
rxn01114_c: ATP:D-ribulose 5-phosphotransferase | ATP + D-Ribulose <=> ADP + H+ + D-Ribulose5-phosphate | cytosol | 2.7.1.16, 2.7.1.47 | 1590_._216_._peg_._2201 or 1590_._216_._peg_._1926 | -
rxn00213_c: UTP:alpha-D-glucose-1-phosphate uridylyltransferase | UTP + Glucose-1-phosphate <=> PPi + UDP-glucose | cytosol | 2.7.7.9 | 1590_._216_._peg_._2763 | -
rxn05122_c: rxn05122 | H2O + Digalacturonate <=> 2 D-Galacturonate | cytosol | 3.2.1.67 | 1590_._216_._peg_._2951 or 1590_._216_._peg_._2952 | -
rxn01124_c: 2-Dehydro-3-deoxy-D-gluconate:NAD+ 5-oxidoreductase | NAD + 2-keto-3-deoxygluconate <=> NADH + H+ + 2,5-Diketo-3-deoxy-D-gluconate | cytosol | 1.1.1.125, 1.1.1.127 | 1590_._216_._peg_._2244 or 1590_._216_._peg_._2244 | -
rxn01390_c: ATP:L-xylulose 1-phosphotransferase | ATP + L-Lyxulose <=> ADP + H+ + L-Xylulose 1-phosphate | cytosol | 2.7.1.5 | 1590_._216_._peg_._2175 | -
rxn01308_c: L-xylulose 1-phosphate glycolaldehyde-lyase (glycerone-phosphate-forming) | L-Xylulose 1-phosphate <=> Glycerone-phosphate + Glycolaldehyde | cytosol | 4.1.2.19 | 1590_._216_._peg_._1120 or 1590_._216_._peg_._2207 | -
rxn01291_c: L-Arabitol:NADP+ 1-oxidoreductase | NADP + L-Lyxitol <=> NADPH + H+ + L-Arabinose | cytosol | 1.1.1.21 | 1590_._216_._peg_._1903 or 1590_._216_._peg_._2329 or 1590_._216_._peg_._498 | -
rxn01292_c: L-Arabinose aldose-ketose-isomerase | L-Arabinose <=> L-Ribulose | cytosol | 5.3.1.4 | 1590_._216_._peg_._2203 or 1590_._216_._peg_._970 | -
rxn01763_c: ATP:L-ribulose 5-phosphotransferase | ATP + L-Ribulose <=> ADP + H+ + L-ribulose-5-phosphate | cytosol | 2.7.1.16 | 1590_._216_._peg_._2201 | -
rxn04082_c: L-ribulose-5-phosphate 4-epimerase | L-ribulose-5-phosphate <=> D-Xylulose5-phosphate | cytosol | 5.1.3.4 | 1590_._216_._peg_._2202 | -
rxn02321_c: L-ribulose-5-phosphate 3-epimerase | L-ribulose-5-phosphate <=> L-Xylulose 5-phosphate | cytosol | 5.-.-.-, 5.1.3.1, 5.1.3.22 | 1590_._216_._peg_._2256 or 1590_._216_._peg_._2833 | -